Pathway: Glycine, serine and threonine metabolism - Escherichia coli UM146
KEGG pathway elu00260
Organism: Escherichia coli UM146 (Prokaryotes > Bacteria > Enterobacteria > Escherichia)
Derived from the reference map by orthology, which does not show that the pathway is active here.
Class: Metabolism > Amino acid metabolism

Serine is derived from 3-phospho-D-glycerate, an intermediate of glycolysis, and glycine is derived from serine. Threonine is an essential amino acid, which animals cannot synthesize. In bacteria and plants, threonine is derived from aspartate.

Threonine biosynthesis, aspartate => homoserine => threonine (module M00018, complete in this genome)
1. L-Aspartate => 4-Phospho-L-aspartate. ATP + L-Aspartate <=> ADP + 4-Phospho-L-aspartate (R00480, EC 2.7.2.4). Catalysed by aspartate kinase: UM146_20235; bifunctional aspartokinase / homoserine dehydrogenase 1: thrA (UM146_22785); bifunctional aspartokinase / homoserine dehydrogenase 2: metL (UM146_19940).
2. 4-Phospho-L-aspartate => L-Aspartate 4-semialdehyde. L-Aspartate 4-semialdehyde + Orthophosphate + NADP+ <=> 4-Phospho-L-aspartate + NADPH + H+ (R02291, EC 1.2.1.11). Catalysed by aspartate-semialdehyde dehydrogenase: UM146_17270.
3. L-Aspartate 4-semialdehyde <=> L-Homoserine. L-Homoserine + NAD+ <=> L-Aspartate 4-semialdehyde + NADH + H+ (R01773, EC 1.1.1.3). Catalysed by bifunctional aspartokinase / homoserine dehydrogenase 1: thrA; bifunctional aspartokinase / homoserine dehydrogenase 2: metL. Alternatively: L-Homoserine + NADP+ <=> L-Aspartate 4-semialdehyde + NADPH + H+ (R01775, EC 1.1.1.3). Catalysed by bifunctional aspartokinase / homoserine dehydrogenase 1: thrA; bifunctional aspartokinase / homoserine dehydrogenase 2: metL.
4. L-Homoserine => O-Phospho-L-homoserine. ATP + L-Homoserine <=> ADP + O-Phospho-L-homoserine (R01771, EC 2.7.1.39). Catalysed by homoserine kinase: UM146_22790.
5. O-Phospho-L-homoserine => L-Threonine. O-Phospho-L-homoserine + H2O <=> L-Threonine + Orthophosphate (R01466, EC 4.2.3.1). Catalysed by threonine synthase: UM146_22795.

Serine biosynthesis, glycerate-3P => serine (module M00020, complete in this genome)
1. 3-Phospho-D-glycerate <=> 3-Phosphonooxypyruvate. 3-Phospho-D-glycerate + NAD+ <=> 3-Phosphonooxypyruvate + NADH + H+ (R01513, EC 1.1.1.95). Catalysed by D-3-phosphoglycerate dehydrogenase / 2-oxoglutarate reductase: UM146_01965, UM146_02375.
2. 3-Phosphonooxypyruvate <=> O-Phospho-L-serine. O-Phospho-L-serine + 2-Oxoglutarate <=> 3-Phosphonooxypyruvate + L-Glutamate (R04173, EC 2.6.1.52). Catalysed by phosphoserine aminotransferase: UM146_13015.
3. O-Phospho-L-serine => L-Serine. O-Phospho-L-serine + H2O <=> L-Serine + Orthophosphate (R00582, EC 3.1.3.3). Catalysed by phosphoserine phosphatase: serB (UM146_22700).

Betaine biosynthesis, choline => betaine (module M00555, complete in this genome)
1. Choline => Betaine aldehyde. Choline + Acceptor <=> Betaine aldehyde + Reduced acceptor (R01025, EC 1.1.99.1). Catalysed by choline dehydrogenase: UM146_15745.
2. Betaine aldehyde => Betaine. Betaine aldehyde + NAD+ + H2O <=> Betaine + NADH + 2 H+ (R02565, EC 1.2.1.8). Catalysed by betaine-aldehyde dehydrogenase: UM146_15740. Alternatively: Betaine aldehyde + NADP+ + H2O <=> Betaine + NADPH + 2 H+ (R02566, EC 1.2.1.8). Catalysed by betaine-aldehyde dehydrogenase: UM146_15740.

Glycine cleavage system (module M00621, complete in this genome)
1. Glycine + Lipoylprotein <=> [Protein]-S8-aminomethyldihydrolipoyllysine + CO2 (R03425, EC 1.4.4.2). Catalysed by glycine cleavage system P protein (glycine dehydrogenase): UM146_02010.
2. [Protein]-S8-aminomethyldihydrolipoyllysine + Tetrahydrofolate <=> Dihydrolipoylprotein + 5,10-Methylenetetrahydrofolate + Ammonia (R04125, EC 2.1.2.10). Catalysed by glycine cleavage system T protein (aminomethyltransferase): gcvT (UM146_02000).
3. Dihydrolipoylprotein => Lipoylprotein. Dihydrolipoylprotein + NAD+ <=> Lipoylprotein + NADH + H+ (R03815, EC 1.8.1.4). Catalysed by dihydrolipoyl dehydrogenase: UM146_20425, UM146_23385.
4. From the substrate of step 2: Glycine + Tetrahydrofolate => Ammonia + 5,10-Methylenetetrahydrofolate. Glycine + Tetrahydrofolate + NAD+ <=> 5,10-Methylenetetrahydrofolate + Ammonia + CO2 + NADH + H+ (R01221, EC 1.4.1.27). Catalysed by glycine cleavage system P protein (glycine dehydrogenase): UM146_02010; dihydrolipoyl dehydrogenase: UM146_20425, UM146_23385; glycine cleavage system T protein (aminomethyltransferase): gcvT; glycine cleavage system H protein: UM146_02005.

Further reactions
* Glycine <=> L-Serine. 5,10-Methylenetetrahydrofolate + Glycine + H2O <=> Tetrahydrofolate + L-Serine (R00945, EC 2.1.2.1). Catalysed by glycine hydroxymethyltransferase: glyA (UM146_03965).
* L-Serine => Pyruvate. L-Serine <=> Pyruvate + Ammonia (R00220, EC 4.3.1.17, 4.3.1.19). Catalysed by L-serine dehydratase: UM146_00770, UM146_02580, UM146_08100; threonine dehydratase: UM146_00745, UM146_19005.
* L-Threonine <=> Glycine. L-Threonine <=> Glycine + Acetaldehyde (R00751, EC 4.1.2.48). Catalysed by threonine aldolase: UM146_13300.
* Glycine <=> L-2-Amino-3-oxobutanoic acid. Acetyl-CoA + Glycine <=> CoA + L-2-Amino-3-oxobutanoic acid (R00371, EC 2.3.1.29). Catalysed by glycine C-acetyltransferase: UM146_18250.
* Glycine <=> L-Allothreonine. L-Allothreonine <=> Glycine + Acetaldehyde (R06171, EC 4.1.2.48). Catalysed by threonine aldolase: UM146_13300.
* L-Allothreonine => L-2-Amino-3-oxobutanoic acid. L-Allothreonine + NADP+ <=> L-2-Amino-3-oxobutanoic acid + NADPH + H+ (R10851, EC 1.1.1.381). Catalysed by 3-hydroxy acid dehydrogenase / malonic semialdehyde reductase: UM146_09295.
* L-Threonine => 2-Oxobutanoate. L-Threonine <=> 2-Oxobutanoate + Ammonia (R00996, EC 4.3.1.19). Catalysed by threonine dehydratase: UM146_00745, UM146_19005.
* L-Threonine => L-2-Amino-3-oxobutanoic acid. L-Threonine + NAD+ <=> L-2-Amino-3-oxobutanoic acid + NADH + H+ (R01465, EC 1.1.1.103). Catalysed by threonine 3-dehydrogenase: tdh (UM146_18245).
* L-Serine <=> D-Serine (R00589, EC 5.1.1.10). Catalysed by amino-acid racemase: UM146_02225.
* D-Serine <=> Pyruvate. D-Serine <=> Pyruvate + Ammonia (R00221, EC 4.3.1.18). Catalysed by D-serine dehydratase: UM146_04770, UM146_21995.
* L-Serine => Phosphatidylserine. CDP-diacylglycerol + L-Serine <=> CMP + Phosphatidylserine (R01800, EC 2.7.8.8). Catalysed by CDP-diacylglycerol---serine O-phosphatidyltransferase: pssA (UM146_03790).
* L-Serine => L-Tryptophan. L-Serine + Indoleglycerol phosphate <=> L-Tryptophan + D-Glyceraldehyde 3-phosphate + H2O (R02722, EC 4.2.1.20). Catalysed by tryptophan synthase alpha chain: trpA (UM146_10480); tryptophan synthase beta chain: UM146_10475.
* D-Glycerate <=> Hydroxypyruvate. D-Glycerate + NAD+ <=> Hydroxypyruvate + NADH + H+ (R01388, EC 1.1.1.81). Catalysed by glyoxylate/hydroxypyruvate/2-ketogluconate reductase: UM146_17935; glyoxylate/hydroxypyruvate reductase: UM146_12160.
* D-Glycerate <=> Hydroxypyruvate. D-Glycerate + NADP+ <=> Hydroxypyruvate + NADPH + H+ (R01392, EC 1.1.1.79, 1.1.1.81). Catalysed by glyoxylate/hydroxypyruvate/2-ketogluconate reductase: UM146_17935; glyoxylate/hydroxypyruvate reductase: UM146_12160.
* D-Glycerate => 2-Phospho-D-glycerate. D-Glycerate + ATP <=> 2-Phospho-D-glycerate + ADP (R08572, EC 2.7.1.165). Catalysed by glycerate 2-kinase: UM146_00730, UM146_14790.
* 2-Phospho-D-glycerate <=> 3-Phospho-D-glycerate (R01518, EC 5.4.2.11, 5.4.2.12). Catalysed by 2,3-bisphosphoglycerate-dependent phosphoglycerate mutase: gpmA (UM146_13880); 2,3-bisphosphoglycerate-independent phosphoglycerate mutase: UM146_18225; 2,3-bisphosphoglycerate-dependent phosphoglycerate mutase: UM146_22745.

Compounds on the reference map, across all species
CO2; Ammonia; Pyruvate; Glycine; Glyoxylate; L-Aspartate; L-Serine; L-Tryptophan; L-Cysteine; Tetrahydrofolate; 2-Oxobutanoate; Choline; 5,10-Methylenetetrahydrofolate; Hydroxypyruvate; L-Threonine; 3-Phospho-D-glycerate; Sarcosine; D-Glycerate; L-Homoserine; Creatine; 5-Aminolevulinate; L-Aspartate 4-semialdehyde; Methylglyoxal; Betaine aldehyde; Guanidinoacetate; 2-Phospho-D-glycerate; Betaine; D-Serine; 1,3-Diaminopropane; O-Phospho-L-serine; N,N-Dimethylglycine; O-Phospho-L-homoserine; [Protein]-S8-aminomethyldihydrolipoyllysine; Aminoacetone; Lipoylprotein; L-Cystathionine; Phosphatidylserine; Dihydrolipoylprotein; 4-Phospho-L-aspartate; (R)-1-Aminopropan-2-ol; 3-Phosphonooxypyruvate; L-2,4-Diaminobutanoate; L-2-Amino-3-oxobutanoic acid; L-Allothreonine; Ectoine; N(gamma)-Acetyldiaminobutyrate; 5-Hydroxyectoine; N(alpha)-Acetyl-L-2,4-diaminobutyrate; (2S,3S)-2-Acetamido-3-hydroxy-4-aminobutyrate; 4-Amino-L-allothreonine

Modules complete in this genome
* Serine biosynthesis, glycerate-3P => serine (M00020)
* Threonine biosynthesis, aspartate => homoserine => threonine (M00018)
* Betaine biosynthesis, choline => betaine (M00555)
* Glycine cleavage system (M00621)

Related pathways
* Glycolysis / Gluconeogenesis; Citrate cycle (TCA cycle); Purine metabolism; Alanine, aspartate and glutamate metabolism; Cysteine and methionine metabolism; Valine, leucine and isoleucine biosynthesis; Lysine biosynthesis; Arginine and proline metabolism; Cyanoamino acid metabolism; D-Amino acid metabolism; Glycerophospholipid metabolism; Sphingolipid metabolism; Pyruvate metabolism; Glyoxylate and dicarboxylate metabolism; Propanoate metabolism; Methane metabolism; Porphyrin metabolism; Sulfur metabolism
